One subsystem of rBioNetDB (TheMEMOLab/SalmonMicrobialGenomeAtlas_SMGA), a genome-scale metabolic model of an organism or community that the file does not name: 19 reactions.
The model file names no subsystems; reactions are grouped by the subsystem or pathway that their identifiers have in BiGG, VMH, KEGG or MetaCyc, so a group may be only a fragment of its pathway.

- Formaldehyde + D-Ribulose 5-phosphate ⇌ ab6p3hxl in the cytosol. AB6P3HXLL, no gene assigned.
- ab6p3hxl ⇌ D-Fructose 6-phosphate in the cytosol. 6P3HXI, no gene assigned.
- comSScob + dhmphze ⇌ Coenzyme m + Coenzyme b + mphze in the cytosol. COBCOMOX, no gene assigned.
- Coenzyme m + mh4mpt ⇌ 5,6,7,8-tetrahydromethanopterin + Methylcoenzyme m in the cytosol. MH4MPTMT, no gene assigned.
- H+ + fmfur + 5,6,7,8-tetrahydromethanopterin ⇌ mfur + 5fth4mpt in the cytosol. 5FMFURT, no gene assigned.
- H2O + mtth4mpt ⇌ H+ + 5fth4mpt in the cytosol. MTTH4MPTH, no gene assigned.
- H2O + fmfur ⇌ mfur + Formate in the cytosol. FMFURHL, no gene assigned.
- NAD+ + Formate → NADH + CO2 in the cytosol. Formate dehydrogenase (EC 1.2.1.2), no gene assigned.
- H2O + NAD+ + fmfur ⇌ NADH + CO2 + mfur in the cytosol. FMFUROr, no gene assigned.
- Formaldehyde + abdhthdp ⇌ H+ + Thiamine diphosphate + Dihydroxyacetone in the cytosol. FALDGAT, no gene assigned.
- Formaldehyde + D-Xylulose 5-phosphate ⇌ Dihydroxyacetone + Glyceraldehyde 3-phosphate in the cytosol. X5PGAT, no gene assigned.
- NADP+ + mtethnpn ⇌ NADPH + mtth4mpt in the cytosol. MTHMOR, no gene assigned.
- H+ + coF420 + mtethnpn ⇌ coF420h + mtth4mpt in the cytosol. MCOX, no gene assigned.
- coF420h + mtethnpn ⇌ coF420 + mh4mpt in the cytosol. MCOX2, no gene assigned.
- 2 H+ [cytosol] + coF420 [cytosol] + Hydrogen [cytosol] → 2 H+ [extracellular space] + coF420h [cytosol]. COF420H, no gene assigned.
- pslac ⇌ H+ + Sulfite + Phosphoenolpyruvate in the cytosol. PSLACL, no gene assigned.
- NADP+ + S-(hydroxymethyl)glutathione(1-) ⇌ NADPH + H+ + S-Formylglutathione in the cytosol. SHMGTyOX, no gene assigned.
- NAD+ + slac ⇌ H+ + NADH + 3 Sulfinylpyruvate C3H3O5S in the cytosol. SLAC_NAD_OX, no gene assigned.
- 3 Sulfinylpyruvate C3H3O5S → CO2 + sacald in the cytosol. SPYRD, no gene assigned.

Subsystem: Methane metabolism